iML976 (RamanLab/minRerouting): Glycolysis / Gluconeogenesis
Organism: Escherichia coli str. K-12 substr. MG1655
23 reactions and 31 genes.
The model file names no subsystems; reactions are grouped by the subsystem or pathway that their identifiers have in BiGG, VMH, KEGG or MetaCyc, so a group may be only a fragment of its pathway.

reaction | equation | compartment | EC | gene rule | PMID
Enolase | D-Glycerate 2-phosphate ⇌ H2O + Phosphoenolpyruvate | cytosol | 4.2.1.11 | eno [b2779] | -
Pyruvate kinase | ADP + H+ + Phosphoenolpyruvate → ATP + Pyruvate | cytosol | 2.7.1.40 | pykA [b1854] or pykF [b1676] | -
Pyruvate dehydrogenase | CoA + NAD+ + Pyruvate → Acetyl-CoA + CO2 + NADH | cytosol | 1.2.1, 1.2.1.51, 1.2.4.1 | aceF [b0115] and lpd [b0116] and aceE [b0114] | -
Phosphoenolpyruvate synthase | ATP + H2O + Pyruvate → AMP + 2 H+ + Phosphoenolpyruvate + Phosphate | cytosol | 2.7.9.2 | ppsA [b1702] | -
Glucose-1-phosphatase | D-Glucose 1-phosphate + H2O → D-Glucose + Phosphate | periplasm | 3.1.3.10 | phoA [b0383] | -
Phosphoglycerate mutase | D-Glycerate 2-phosphate ⇌ 3-Phospho-D-glycerate | cytosol | 5.4.2.1, 5.4.2.11, 5.4.2.12 | gpmA [b0755] or gpmM [b3612] | -
Phosphoglycerate kinase | 3-Phospho-D-glycerate + ATP ⇌ 3-Phospho-D-glyceroyl phosphate + ADP | cytosol | 2.7.2.3 | pgk [b2926] | -
Glyceraldehyde-3-phosphate dehydrogenase | Glyceraldehyde 3-phosphate + NAD+ + Phosphate ⇌ 3-Phospho-D-glyceroyl phosphate + H+ + NADH | cytosol | 1.2.1.12, 1.2.1.59 | gapA [b1779] | -
Fructose 6-phosphate aldolase | D-Fructose 6-phosphate ⇌ Dihydroxyacetone + Glyceraldehyde 3-phosphate | cytosol | 4.1.2 | fsaA [b0825] | -
Fructose-bisphosphate aldolase | D-Fructose 1,6-bisphosphate ⇌ Dihydroxyacetone phosphate + Glyceraldehyde 3-phosphate | cytosol | 4.1.2.13 | fbaA [b2925] | -
Triose-phosphate isomerase | Dihydroxyacetone phosphate ⇌ Glyceraldehyde 3-phosphate | cytosol | 5.3.1.1 | tpiA [b3919] | -
Fructose-bisphosphatase | D-Fructose 1,6-bisphosphate + H2O → D-Fructose 6-phosphate + Phosphate | cytosol | 3.1.3.11 | fbp [b4232] or glpX [b3925] or yidA [b3697] | -
Phosphofructokinase | ATP + D-Fructose 6-phosphate → ADP + D-Fructose 1,6-bisphosphate + H+ | cytosol | 2.7.1.11 | pfkA [b3916] or pfkB [b1723] | -
Glucose-6-phosphate isomerase | D-Glucose 6-phosphate ⇌ D-Fructose 6-phosphate | cytosol | 5.3.1.9 | pgi [b4025] | -
Glucose-1-phosphatase | D-Glucose 1-phosphate + H2O → D-Glucose + Phosphate | cytosol | 3.1.3.10 | hxpA [b2293] or yihX [b3885] or yidA [b3697] | -
Hexokinase (D-glucose:ATP) | ATP + D-Glucose → ADP + D-Glucose 6-phosphate + H+ | cytosol | 2.7.1.1, 2.7.1.2 | glk [b2388] | -
Glucose-6-phosphate phosphatase | D-Glucose 6-phosphate + H2O → D-Glucose + Phosphate | cytosol | 3.1.3.58, 3.1.3.9 | ybiV [b0822] or yigL [b3826] or hxpA [b2293] | -
1,4-alpha-glucan branching enzyme (glycogen -> bglycogen) | Glycogen → Branching glycogen | cytosol | 2.4.1.18 | glgB [b3432] | -
Glycogen phosphorylase | Branching glycogen + Phosphate → D-Glucose 1-phosphate | cytosol | 2.4.1.1 | glgP [b3428] | -
Glucose-1-phosphate adenylyltransferase | ATP + D-Glucose 1-phosphate + H+ → ADPglucose + Diphosphate | cytosol | 2.7.7.27 | glgC [b3430] | -
Glycogen synthase (ADPGlc) | ADPglucose → ADP + Glycogen + H+ | cytosol | 2.4.1.21 | glgA [b3429] | -
Glycogen phosphorylase | Glycogen + Phosphate → D-Glucose 1-phosphate | cytosol | - | glgP [b3428] | -
Glycogen debranching enzyme (bglycogen -> glycogen) | Branching glycogen → Glycogen | cytosol | 2.4.1.18 | glgX [b3431] | -

Genes: eno, fsaA, fbaA, fbp, glpX, yidA, hxpA, yihX, phoA, ybiV, yigL, gapA, glgB, glgP, glgA, glgX, glgC, glk, aceF, lpd, aceE, pfkA, pfkB, pgi, pgk, gpmA, gpmM, ppsA, pykA, pykF, tpiA